One subsystem of iNovo_hypo_demeth_2022 (GLBRC/iNovo), a genome-scale metabolic model of an organism or community that the file does not name: 5 reactions and 7 genes.
The model file names no subsystems; reactions are grouped by the subsystem or pathway that their identifiers have in BiGG, VMH, KEGG or MetaCyc, so a group may be only a fragment of its pathway.

- UDP-glucose ⇌ UDP-alpha-D-galactose in the cytosol. UDP-glucose 4-epimerase, encoded by SARO_RS08110 or SARO_RS16630. KEGG R00291.
- UDP-glucose + alpha-D-Galactose 1-phosphate ⇌ alpha-D-Glucose 1-phosphate + UDP-alpha-D-galactose in the cytosol. UDP-glucose:alpha-D-galactose-1-phosphate uridylyltransferase, encoded by SARO_RS02705. KEGG R00955.
- lactose + H2O → D-glucose + galactose in the periplasm. lactose galactohydrolase, encoded by SARO_RS12200 or SARO_RS19220. KEGG R01678.
- galactose ⇌ alpha-d-galactose in the periplasm. galactose 1-epimerase, encoded by SARO_RS04090. KEGG R10619.
- ATP [cytosol] + alpha-d-galactose [periplasm] → ADP [cytosol] + alpha-D-Galactose 1-phosphate [cytosol]. ATP galactose 1-phosphotransferase, encoded by SARO_RS02710. KEGG R01092.

Subsystem: Galactose metabolism